I49 (AGStecher/OMM12-Resource): gluconeogenesis I
Organism: Limosilactobacillus reuteri
17 reactions and 12 genes.

- NAD + L-Malate → CO2 + Pyruvate + NADH in the cytosol. (S)-malate:NAD+ oxidoreductase (decarboxylating) (EC 1.1.1.38), encoded by QQR14204_1.
- H2O + Pyruvate + ATP → Phosphate + 3 H+ + AMP + Phosphoenolpyruvate in the cytosol. ATP:pyruvate,water phosphotransferase (EC 2.7.9.2), encoded by QQR15369_1.
- 2-Phospho-D-glycerate ⇌ H2O + Phosphoenolpyruvate in the cytosol. 2-phospho-D-glycerate hydro-lyase (phosphoenolpyruvate-forming) (EC 4.2.1.11), encoded by QQR15214_1.
- H+ + Oxaloacetate → CO2 + Pyruvate in the cytosol. oxaloacetate carboxy-lyase (pyruvate-forming) (EC 1.1.1.38), no gene assigned.
- D-glucose-6-phosphate ⇌ D-fructose-6-phosphate in the cytosol. D-glucose-6-phosphate aldose-ketose-isomerase (EC 5.3.1.9), encoded by QQR15183_1.
- beta-D-Glucose 6-phosphate ⇌ D-fructose-6-phosphate in the cytosol. beta-D-Glucose 6-phosphate ketol-isomerase (EC 5.3.1.9), encoded by QQR15183_1.
- D-fructose-1,6-bisphosphate ⇌ Glycerone-phosphate + Glyceraldehyde3-phosphate in the cytosol. D-fructose-1,6-bisphosphate D-glyceraldehyde-3-phosphate-lyase (glycerone-phosphate-forming) (EC 4.1.2.13, 4.1.2.7), encoded by QQR15366_1.
- Glyceraldehyde3-phosphate ⇌ Glycerone-phosphate in the cytosol. D-glyceraldehyde-3-phosphate aldose-ketose-isomerase (EC 5.3.1.1), encoded by QQR15215_1 or QQR15367_1 or QQR15432_1.
- Sedoheptulose 1,7-bisphosphate ⇌ Glycerone-phosphate + D-Erythrose4-phosphate in the cytosol. Sedoheptulose 1,7-bisphosphate D-glyceraldehyde-3-phosphate-lyase (EC 4.1.2.13, 4.1.2.7), encoded by QQR15366_1.
- D-fructose-1-phosphate ⇌ Glycerone-phosphate + D-Glyceraldehyde in the cytosol. D-Fructose 1-phosphate D-glyceraldehyde-3-phosphate-lyase (EC 4.1.2.13, 4.1.2.7), encoded by QQR15366_1.
- 1,6-di-O-phosphonato-beta-D-fructofuranose ⇌ Glycerone-phosphate + Glyceraldehyde3-phosphate in the cytosol. beta-D-fructose-1,6-bisphosphate D-glyceraldehyde-3-phosphate-lyase (glycerone-phosphate-forming) (EC 4.1.2.13, 4.1.2.7), encoded by QQR15366_1.
- Phosphate + NAD + Glyceraldehyde3-phosphate ⇌ H+ + NADH + 1,3-Bisphospho-D-glycerate in the cytosol. D-Glyceraldehyde-3-phosphate:NAD+ oxidoreductase(phosphorylating) (EC 1.2.1.12), encoded by QQR15217_1.
- ATP + 3-Phosphoglycerate ⇌ ADP + 1,3-Bisphospho-D-glycerate in the cytosol. ATP:3-phospho-D-glycerate 1-phosphotransferase (EC 2.7.2.3), encoded by QQR15216_1.
- 2-Phospho-D-glycerate ⇌ 3-Phosphoglycerate in the cytosol. 2-Phospho-D-glycerate 2,3-phosphomutase (EC 5.4.2.11, 3.1.3.13), encoded by QQR15315_1 or QQR15446_1.
- D-glucose-6-phosphate ⇌ beta-D-Glucose 6-phosphate in the cytosol. alpha-D-Glucose 6-phosphate ketol-isomerase (EC 5.3.1.9), encoded by QQR15183_1.
- 3-Phospho-D-erythronate ⇌ H2O + Phosphoenol-4-deoxy-3-tetrulosonate in the cytosol. 3-Phospho-D-erythronate hydro-lyase (EC 4.2.1.11), encoded by QQR15214_1.
- 6-O-phosphonato-alpha-D-glucopyranose ⇌ 6-O-phosphonato-beta-D-fructofuranose in the cytosol. alpha-D-Glucose 6-phosphate ketol-isomerase (EC 5.3.1.9), encoded by QQR15183_1.